One subsystem of EMBL GEMs Desulfovibrio cf magneticus IFRC170, a genome-scale metabolic model of Desulfovibrio cf magneticus IFRC170: 3 reactions and 6 genes.
The model file names no subsystems; reactions are grouped by the subsystem or pathway that their identifiers have in BiGG, VMH, KEGG or MetaCyc, so a group may be only a fragment of its pathway.

1. FRD5, EC 1.3.99.1
   Fumarate + Menaquinol 6 → Succinate + Menaquinone 6  (cytosol)
   Genes: WP_024825610.1 and WP_024825611.1 and WP_024825612.1

2. Pyruvate carboxylase, EC 6.4.1.1
   ATP + Bicarbonate + Pyruvate → ADP + H+ + Oxaloacetate + Phosphate  (cytosol)
   Genes: WP_024825683.1 or WP_024826039.1

3. Pyruvate dehydrogenase (dihydrolipoamide dehydrogenase) reversible, EC 1.8.1.4
   NAD+ + Dihydrolipoamide → H+ + NADH + Lipoamide  (cytosol)
   Genes: WP_024825547.1

Genes: WP_024825610.1, WP_024825611.1, WP_024825612.1, WP_024825683.1, WP_024826039.1, WP_024825547.1

Subsystem: TCA cycle